Cysteine and methionine metabolism in Gardnerella vaginalis
Subsystem of 2702.194 (emmamglass/bacterialvaginosis_interactions), a genome-scale metabolic model of Gardnerella vaginalis. It holds 15 reactions and 17 genes.
The model file names no subsystems; reactions are grouped by the subsystem or pathway that their identifiers have in BiGG, VMH, KEGG or MetaCyc, so a group may be only a fragment of its pathway.
Identifiers like gvg:HMPREF0421_20719 are KEGG genes, often of other species, which seem to stand in for this genome's matching genes.

reaction | equation | compartment | EC | gene rule | PMID
3-Mercaptolactate:NAD+ oxidoreductase | 3-Mercaptolactate + NAD <=> Mercaptopyruvate + NADH + H+ | cytosol | 1.1.1.27 | gvg:HMPREF0421_20719 or gvg:HMPREF0421_20527 | -
CGT | L-Glutamate + Mercaptopyruvate <=> 2-Oxoglutarate + L-Cysteine | cytosol | 2.6.1.1, 2.6.1.3 | gvg:HMPREF0421_20325 | -
L-Cysteate:2-oxoglutarate aminotransferase | L-Cysteate + 2-Oxoglutarate <=> 3-Sulfopyruvate + L-Glutamate | cytosol | 2.6.1.1 | gvg:HMPREF0421_20325 | -
3-Sulfino-L-Alanine:2-Oxoglutarate Aminotransferase | 3-Sulfinoalanine + 2-Oxoglutarate <=> 3-Sulfinopyruvate + L-Glutamate | cytosol | 2.6.1.1 | gvg:HMPREF0421_20325 | -
5'-methylthioadenosine nucleosidase | 5-Methylthioadenosine + H2O <=> 5-Methylthio-D-ribose + Adenine | cytosol | 3.2.2.16, 3.2.2.9 | gvg:HMPREF0421_20379 or gvg:HMPREF0421_20349 | -
S-Adenosyl-L-homocysteine homocysteinylribohydrolase | H2O + S-Adenosyl-homocysteine <=> S-Ribosylhomocysteine + Adenine | cytosol | 3.2.2.9 | gvg:HMPREF0421_20379 or gvg:HMPREF0421_20349 | -
S-(5-deoxy-D-ribos-5-yl)-L-homocysteine homocysteine-lyase[(4S)-4,5-dihydroxypentan-2,3-dione-forming] | S-Ribosylhomocysteine => N-(3-Oxododecanoyl)homoserine lactone + Homocysteine | cytosol | 4.4.1.21 | gvg:HMPREF0421_20913 | -
5-Methyltetrahydrofolate:L-homocysteine S-methyltransferase | Homocysteine + 5-Methyltetrahydrofolate <=> L-Methionine + Tetrahydrofolate | cytosol | 2.1.1.13 | daa:AKL17_2636 | -
Methionine Adenosyltransferase | H2O + ATP + L-Methionine => Phosphate + PPi + S-Adenosyl-L-methionine + H+ | cytosol | 2.5.1.6 | gvg:HMPREF0421_20762 | -
DNA (cytosine-5-)-methyltransferase | DNA cytosine + S-Adenosyl-L-methionine <=> DNA 5-methylcytosine + S-Adenosyl-homocysteine + H+ | cytosol | 2.1.1.37 | gvg:HMPREF0421_21313 or ank:AnaeK_3948 | -
ADENOSYLHOMOCYSTEINASE-RXN | H2O + S-Adenosyl-homocysteine <=> Homocysteine + Adenosine | cytosol | 3.3.1.1 | gvg:HMPREF0421_20382 | -
5-Methyltetrahydropteroyltriglutamate---Homocysteine S-Methyltransferase | Homocysteine + 5-Methyltetrahydropteroyltri-L-glutamate => L-Methionine + Tetrahydropteroyltri-L-glutamate | cytosol | 2.1.1.14 | gvh:HMPREF9231_0819 | -
L-Serine hydro-lyase (deaminating) | L-Serine <=> Dehydroalanine + H2O | cytosol | 4.3.1.17 | gvg:HMPREF0421_20456 | -
Serine Acetyltransferase | Acetyl-CoA + L-Serine <=> CoA + O-Acetyl-L-serine | cytosol | 2.3.1.30 | mpl:Mpal_1220 or gvg:HMPREF0421_21032 | -
Cysteine Synthase | H2S + O-Acetyl-L-serine => Acetate + L-Cysteine | cytosol | 2.5.1.47, 2.5.1.65 | gvg:HMPREF0421_21031 or pfla:Pflav_073950 | -

Genes: gvg:HMPREF0421_20719, gvg:HMPREF0421_20527, gvg:HMPREF0421_20379, gvg:HMPREF0421_20349, gvg:HMPREF0421_20456, gvg:HMPREF0421_21031, pfla:Pflav_073950, daa:AKL17_2636, gvg:HMPREF0421_20762, gvg:HMPREF0421_20325, gvg:HMPREF0421_21313, ank:AnaeK_3948, gvh:HMPREF9231_0819, gvg:HMPREF0421_20382, mpl:Mpal_1220, gvg:HMPREF0421_21032, gvg:HMPREF0421_20913